142.3 (emmamglass/PATHGENN): D-Glutamine and D-glutamate metabolism
Organism: Borrelia turicatae
4 reactions and 4 genes.
The model file names no subsystems; reactions are grouped by the subsystem or pathway that their identifiers have in BiGG, VMH, KEGG or MetaCyc, so a group may be only a fragment of its pathway.
Identifiers like hht:F506_08165 are KEGG genes, often of other species, which seem to stand in for this genome's matching genes.

1. D-Glutamine amidohydrolase, EC 3.5.1.2, 3.5.1.35, 3.5.1.38
   D-Glutamine + H2O => NH3 + D-Glutamate  (cytosol)
   Genes: hht:F506_08165

2. UDP-N-acetylmuramoyl-L-alanine:D-glutamate ligase(ADP-forming), EC 6.3.2.9
   UDP-N-acetylmuramoyl-L-alanine + D-Glutamate + ATP => UDP-N-acetylmuramoyl-L-alanyl-D-glutamate + ADP + Phosphate + H+  (cytosol)
   Genes: btu:BT0585

3. Glutamate Racemase, EC 5.1.1.3
   L-Glutamate <=> D-Glutamate  (cytosol)
   Genes: btu:BT0100

4. UDP-N-acetylmuramate:L-alanine ligase (ADP-forming), EC 6.3.2.8
   ATP + L-Alanine + UDP-MurNAc => ADP + Phosphate + H+ + UDP-N-acetylmuramoyl-L-alanine  (cytosol)
   Genes: btu:BT0817